AGORA2 Salmonella enterica subsp enterica serovar Dublin str 3246: Reactions with no subsystem
Organism: Salmonella enterica subsp enterica serovar Dublin str 3246
31 reactions and 18 genes.

- ADP [cytosol] + 4 proton [periplasm] + hydrogenphosphate [cytosol] → ATP [cytosol] + Water [cytosol] + 3 proton [cytosol]. ATP synthase (four protons for one ATP), periplasmatic, no gene assigned.
- 2 proton [cytosol] + 0.5 O2 [cytosol] + Ubiquinol-8 [cytosol] → Water [cytosol] + 2 proton [periplasm] + Ubiquinone-8 [cytosol]. cytochrome oxidase bd (ubiquinol-8: 2 protons), periplasmatic, no gene assigned.
- Formate [cytosol] + 3 proton [cytosol] + Ubiquinone-8 [cytosol] → Carbon dioxide [cytosol] + 2 proton [periplasm] + Ubiquinol-8 [cytosol]. formate dehydrogenase (quinone-8: 2 protons), periplasmatic, no gene assigned.
- Reduced ferredoxin + Nicotinamide adenine dinucleotide phosphate → Oxidized ferredoxin + proton + Nicotinamide adenine dinucleotide phosphate - reduced in the cytosol. frdo (EC 1.18.1.2), encoded by SD3246_RS26830.
- Hydrogen [cytosol] + 2 proton [cytosol] + Ubiquinone-8 [cytosol] → 2 proton [periplasm] + Ubiquinol-8 [cytosol]. hydrogenase (ubiquinone-8: 2 protons), periplasmatic, no gene assigned.
- proton + Nicotinamide adenine dinucleotide - reduced + Ubiquinone-8 → Nicotinamide adenine dinucleotide + Ubiquinol-8 in the cytosol. NADH dehydrogenase (ubiquinone-8 ) (EC 1.6.5.3), encoded by SD3246_RS16900.
- 4.5 proton [cytosol] + Nicotinamide adenine dinucleotide - reduced [cytosol] + Ubiquinone-8 [cytosol] → 3.5 proton [periplasm] + Nicotinamide adenine dinucleotide [cytosol] + Ubiquinol-8 [cytosol]. NADH dehydrogenase (ubiquinone-8 & 3.5 protons), periplasmatic, no gene assigned.
- 2 proton [cytosol] + Nitrate [cytosol] + Ubiquinol-8 [cytosol] → Water [cytosol] + 2 proton [periplasm] + Nitrite [cytosol] + Ubiquinone-8 [cytosol]. Nitrate reductase (Ubiquinol-8), periplasmatic, no gene assigned.
- 5 proton + 3 Nicotinamide adenine dinucleotide - reduced + Nitrite → 2 Water + 3 Nicotinamide adenine dinucleotide + Ammonium in the cytosol. nitrite Reductase (NADH) (EC 1.7.1.15), encoded by 909945.3.3748_51.peg.
- 5 proton + 3 Nicotinamide adenine dinucleotide phosphate - reduced + Nitrite → 2 Water + 3 Nicotinamide adenine dinucleotide phosphate + Ammonium in the cytosol. Nitrite reductase (NADP) (EC 1.7.1.4), encoded by 909945.3.3748_51.peg.
- 6 Ferricytochrome c + 2 Water + Ammonium ⇌ 6 Ferrocytochrome C + 8 proton + Nitrite in the cytosol. Cytochrome c nitrite reductase (EC 1.7.2.2), encoded by SD3246_RS27665.
- Nitrate [periplasm] + Ubiquinol-8 [cytosol] → Water [periplasm] + Nitrite [periplasm] + Ubiquinone-8 [cytosol]. Respiratory nitrate reductase, periplasmic (Ubiquinol), periplasmatic, no gene assigned.
- 2 proton [periplasm] + 3 Menaquinol 8 [cytosol] + Nitrite [periplasm] → 2 Water [periplasm] + 3 Menaquinone 8 [cytosol] + Ammonium [periplasm]. Ammonia-forming cytochrome c nitrite reductase, periplasmic (Menaquinol), periplasmatic, no gene assigned.
- Hydrogen [cytosol] + 2 proton [cytosol] + Menaquinone 8 [cytosol] → 2 proton [periplasm] + Menaquinol 8 [cytosol]. Hydrogenase (menaquinone8: 2 protons), periplasmatic, no gene assigned.
- 4 proton [cytosol] + Menaquinol 8 [cytosol] + 0.5 O2 [cytosol] → Water [cytosol] + 4 proton [periplasm] + Menaquinone 8 [cytosol]. Cytochrome oxidase, proton pump (Menaquinol), periplasmatic, no gene assigned.
- proton + Menaquinone 8 + Nicotinamide adenine dinucleotide - reduced → Menaquinol 8 + Nicotinamide adenine dinucleotide in the cytosol. NADH dehydrogenase (menaquinone-8 & 0 protons) (EC 1.6.5.3), encoded by SD3246_RS16900.
- 2 proton [cytosol] + Menaquinol 8 [cytosol] + 0.5 O2 [cytosol] → Water [cytosol] + 2 proton [periplasm] + Menaquinone 8 [cytosol]. cytochrome oxidase bd (menaquinol-8: 2 protons), periplasmatic, no gene assigned.
- 0.0079397 10-Formyltetrahydrofolate + 0.0079397 2-Demethylmenaquinone 8 + 0.0079397 5-Methyltetrahydrofolate + 0.0079397 acyl carrier protein + 0.0018061 Peptidoglycan polymer (n subunits) + 0.0079397 Adenosylcobalamin + 0.26756 L-alanine + 0.0079397 S-Adenosyl-L-methionine + 0.1934 L-arginine + 0.14833 L-asparagine + 0.14833 L-aspartate + 41.2914 ATP + 0.0079397 calcium(2+) + 0.0079397 Chloride + 0.0085871 cardiolipin (tetraoctadecanoyl, n-C18:0) + 0.0085871 cardiolipin (14-methyl-hexadecanoyl, anteiso-C17) + 0.0085871 cardiolipin (15-methyl-hexadecanoyl, iso-C17) + 0.0079397 Coenzyme A + 0.0079397 Co2+ + 0.025039 core oligosaccharide lipid A + 0.026124 CTP + 0.0079397 Cu2+ + 0.056954 L-cysteine + 0.012872 dATP + 0.014001 dCTP + 0.014001 dGTP + DNA replication + 0.02504 dTDP-L-rhamnose + 0.012872 dTTP + 0.0079397 Flavin adenine dinucleotide oxidized + 0.0079397 Fe2+ + 0.0079397 Fe3+ + 0.261 L-glutamine + 0.261 L-glutamate + 0.40933 Glycine + 0.0079397 Reduced glutathione + 0.042403 GTP + 41.257 proton + 0.081948 L-histidine + 0.27043 L-isoleucine + 0.0079397 potassium + 0.02504 KDO(2)-lipid IV(A) with laurate + 0.34746 L-leucine + 0.3237 L-lysine + 0.1135 L-methionine + 0.0079397 magnesium + 0.0079397 Mn2+ + 0.0079397 Menaquinone 8 + 0.0079397 Nicotinamide adenine dinucleotide + 0.0079397 Nicotinamide adenine dinucleotide phosphate + 0.0085871 phosphatidylethanolamine (dioctadecanoyl, n-C18:0) + 0.0085871 Phosphatidylethanolamine (14-methyl-hexadecanoyl, anteiso-C17) + 0.0085871 Phosphatidylethanolamine (15-methyl-hexadecanoyl, iso-C17) + 0.0085871 Phosphatidylglycerol (dioctadecanoyl, n-C18:0) + 0.0085871 Phosphatidylglycerol (14-methyl-hexadecanoyl, anteiso-C17) + 0.0085871 Phosphatidylglycerol (15-methyl-hexadecanoyl, iso-C17) + 0.17619 L-phenylalanine + 0.0079397 Protoheme + 0.16103 L-proline + Protein biosynthesis + 0.0079397 Putrescine + 0.0079397 Pyridoxal 5-phosphate + 0.0079397 Ubiquinone-8 + 0.0079397 Riboflavin + RNA transcription + 0.21675 L-serine + 0.0079397 Siroheme + 0.0079397 sulfate + 0.0079397 Spermidine + 0.0079397 5,6,7,8-Tetrahydrofolate + 0.0079397 Thiamine diphosphate + 0.18684 L-threonine + 0.054496 L-tryptophan + 0.11104 L-tyrosine + 0.0018061 Undecaprenyl diphosphate + 0.028225 UTP + 0.30772 L-valine + 0.0079397 Zinc → 0.0072242 Peptidoglycan polymer (n-1 subunits) + 41.257 ADP + 0.0079397 apoprotein + Produced biomass + 0.0079397 Cobinamide + 0.0079397 5,6-Dimethylbenzimidazole + 45.354 Water + 41.2491 hydrogenphosphate + 0.18489 Diphosphate in the cytosol. bio1, no gene assigned.
- Dimethyl sulfoxide + Menaquinol 8 → Dimethyl sulfide + Water + Menaquinone 8 in the cytosol. Dimethyl sulfoxide reductase (Menaquinol 8) (EC 1.8.5.3), encoded by (SD3246_RS20020 or SD3246_RS27800) and (SD3246_RS12260 or SD3246_RS27795 or SD3246_RS20025) and (SD3246_RS12270 or SD3246_RS20015 or SD3246_RS27805).
- Dimethyl sulfoxide [periplasm] + Menaquinol 8 [cytosol] → Dimethyl sulfide [periplasm] + Water [periplasm] + Menaquinone 8 [cytosol]. Dimethyl sulfoxide reductase (Menaquinol), periplasmatic, no gene assigned.
- 2 proton [cytosol] + Menaquinol 8 [cytosol] + Nitrate [cytosol] → Water [cytosol] + 2 proton [periplasm] + Menaquinone 8 [cytosol] + Nitrite [cytosol]. Nitrate reductase (Menaquinol-8), periplasmatic, no gene assigned.
- Menaquinol 8 [cytosol] + Nitrate [periplasm] → Water [periplasm] + Menaquinone 8 [cytosol] + Nitrite [periplasm]. Respiratory nitrate reductase, periplasmic (Menaquinol), periplasmatic, no gene assigned.
- 2 proton [periplasm] + Nitrite [periplasm] + 3 Ubiquinol-8 [cytosol] → 2 Water [periplasm] + Ammonium [periplasm] + 3 Ubiquinone-8 [cytosol]. Ammonia-forming cytochrome c nitrite reductase, periplasmic (Ubiquinol), periplasmatic, no gene assigned.
- proton + Menaquinol 8 + Trimethylamine N-oxide → Water + Menaquinone 8 + trimethylamine in the cytosol. Trimethylamine N-oxide reductase (menaquinol 8) (EC 1.6.6.9), encoded by (SD3246_RS27805 or SD3246_RS20015 or SD3246_RS12270) and (SD3246_RS12260 or SD3246_RS27795 or SD3246_RS20025) and (SD3246_RS27800 or SD3246_RS20020).
- proton [periplasm] + Menaquinol 8 [cytosol] + Trimethylamine N-oxide [periplasm] → Water [periplasm] + Menaquinone 8 [cytosol] + trimethylamine [periplasm]. Trimethylamine N-oxide reductase menaquinol 8 (extracellular) irreversible, periplasmatic, no gene assigned.
- 2-Demethylmenaquinol 8 [cytosol] + proton [periplasm] + Trimethylamine N-oxide [periplasm] ⇌ 2-Demethylmenaquinone 8 [cytosol] + Water [periplasm] + trimethylamine [periplasm]. Trimethylamine N-oxide reductase demethylmenaquinol 8 (extracellular), periplasmatic, no gene assigned.
- 2-Demethylmenaquinone 8 + Hydrogen → 2-Demethylmenaquinol 8 in the cytosol. Hydrogenase (Demethylmenaquinone-8: 2 protons) (EC 1.12.99.6), encoded by (SD3246_RS22550 or SD3246_RS15395 or SD3246_RS14285) and (SD3246_RS14290 or SD3246_RS22565 or SD3246_RS15390).
- 2-Demethylmenaquinol 8 + Dimethyl sulfoxide → 2-Demethylmenaquinone 8 + Dimethyl sulfide + Water in the cytosol. Dimethyl sulfoxide reductase (Demethylmenaquinol 8) (EC 1.8.5.3), encoded by (SD3246_RS20015 or SD3246_RS27805 or SD3246_RS12270) and (SD3246_RS12260 or SD3246_RS27795 or SD3246_RS20025) and (SD3246_RS27800 or SD3246_RS20020).
- 2-Demethylmenaquinone 8 + proton + Nicotinamide adenine dinucleotide - reduced → 2-Demethylmenaquinol 8 + Nicotinamide adenine dinucleotide in the cytosol. NADH dehydrogenase (demethylmenaquinone-8 & 0 protons) (EC 1.6.5.3), encoded by SD3246_RS16900.
- 2-Demethylmenaquinol 8 [cytosol] + Dimethyl sulfoxide [periplasm] → 2-Demethylmenaquinone 8 [cytosol] + Dimethyl sulfide [periplasm] + Water [periplasm]. Dimethyl sulfoxide reductase (2-demethylmenaquinone), periplasmatic, no gene assigned.
- 2-Demethylmenaquinol 8 + proton + Trimethylamine N-oxide → 2-Demethylmenaquinone 8 + Water + trimethylamine in the cytosol. Trimethylamine N-oxide reductase (demethylmenaquinol 8) (EC 1.6.6.9), encoded by (SD3246_RS20025 or SD3246_RS27795 or SD3246_RS12260) and (SD3246_RS12270 or SD3246_RS20015 or SD3246_RS27805) and (SD3246_RS20020 or SD3246_RS27800).

Genes: SD3246_RS20020, SD3246_RS27800, SD3246_RS12260, SD3246_RS27795, SD3246_RS20025, SD3246_RS12270, SD3246_RS20015, SD3246_RS27805, SD3246_RS26830, SD3246_RS22550, SD3246_RS15395, SD3246_RS14285, SD3246_RS14290, SD3246_RS22565, SD3246_RS15390, SD3246_RS16900, 909945.3.3748_51.peg, SD3246_RS27665